bin1 (pavan-kumar-s/community_modelling): biotin biosynthesis from 8-amino-7-oxononanoate I
Organism: an organism or community that the file does not name
3 reactions and 4 genes.

reaction | equation | compartment | EC | gene rule | PMID
S-Adenosyl-L-methionine:8-amino-7-oxononanoate aminotransferase | S-Adenosyl-L-methionine + 8-Amino-7-oxononanoate <=> 7-8-Diaminononanoate + S-Adenosyl-4-methylthio-2-oxobutanoate | cytosol | 2.6.1.62 | NODE_12_36704_35418 | -
7,8-Diaminononanoate:carbon-dioxide cyclo-ligase | CO2 + ATP + 7-8-Diaminononanoate => Phosphate + 3 H+ + ADP + Dethiobiotin | cytosol | 6.3.3.3 | NODE_1_1251166_1250507 or NODE_12_39716_40390 | -
Dethiobiotin:sulfur sulfurtransferase | 2 S-Adenosyl-L-methionine + Dethiobiotin + 2 Reducedferredoxin + S => 2 L-Methionine + 2 5'-Deoxyadenosine + BIOT + 2 Oxidizedferredoxin | cytosol | 2.8.1.6 | NODE_12_36790_37827 | -

Genes: NODE_1_1251166_1250507, NODE_12_39716_40390, NODE_12_36704_35418, NODE_12_36790_37827